One subsystem of AGORA2 Enterococcus faecium UAA911, a genome-scale metabolic model of Enterococcus faecium UAA911, version 2.01: 57 reactions and 30 genes.

1. Adenylate Kinase, EC 2.7.4.3
   AMP + ATP <=> 2 ADP  (cytosol)
   Genes: 1157478.3.97_17.peg

2. Adentylate Kinase (GTP), EC 2.7.4.10, 2.7.4.4
   AMP + GTP <=> ADP + GDP  (cytosol)
   Genes: 1157478.3.97_17.peg

3. Adenylate Cyclase, EC 4.6.1.1
   ATP => 3,5-cyclic AMP(1-) + Diphosphate  (cytosol)
   Genes: SMQ_RS12900 or SMQ_RS12900

4. ADPribose Diphosphatase, EC 3.6.1.13
   ADPribose + Water => AMP + 2 proton + alpha-D-Ribose 5-phosphate  (cytosol)
   Genes: SMQ_RS05710

5. 3, 5-Bisphosphate Nucleotidase, EC 3.1.3.7, 3.1.3.97
   Water + adenosine 3,5-bismonophosphate(4-) => AMP + hydrogenphosphate  (cytosol)

6. ATPcytidine 5-Phosphotransferase, EC 2.7.1.213, 2.7.1.48
   ATP + Cytidine => ADP + CMP + proton  (cytosol)
   Genes: SMQ_RS04330

7. cytidine kinase (GTP), EC 2.7.1.213, 2.7.1.48
   Cytidine + GTP => CMP + GDP + proton  (cytosol)
   Genes: SMQ_RS04330

8. Cytidylate Kinase (CMP), EC 2.7.4.14, 2.7.4.25
   ATP + CMP <=> ADP + CDP  (cytosol)
   Genes: SMQ_RS07415

9. adenylate kinase (CTP)
   AMP + CTP <=> ADP + CDP  (cytosol)
   Genes: 1157478.3.97_17.peg

10. Nucleoside-Diphosphate Kinase (ATP:CDP), EC 2.7.4.6
   ATP + CDP <=> ADP + CTP  (cytosol)
   Genes: SMQ_RS06105

11. ribonucleoside-triphosphate reductase (CTP), EC 1.17.4.2
   CTP + Reduced thioredoxin => dCTP + Water + Oxidized thioredoxin  (cytosol)
   Genes: SMQ_RS15025

12. adenylate kinase (dCTP)
   AMP + dCTP <=> ADP + dCDP  (cytosol)
   Genes: 1157478.3.97_17.peg

13. Cytidylate Kinase (dCMP), EC 2.7.4.13, 2.7.4.14, 2.7.4.25
   ATP + dCMP <=> ADP + dCDP  (cytosol)
   Genes: SMQ_RS07415

14. Nucleoside-Diphosphate Kinase (ATP:dCDP), EC 2.7.4.6
   ATP + dCDP <=> ADP + dCTP  (cytosol)
   Genes: SMQ_RS06105

15. Ribonucleoside-Diphosphate Reductase (CDP), EC 1.17.4.1
   CDP + Reduced thioredoxin => dCDP + Water + Oxidized thioredoxin  (cytosol)
   Genes: SMQ_RS13085 and SMQ_RS13090 and unknown gene

16. Deoxyadenosine Kinase, EC 2.7.1.145, 2.7.1.74, 2.7.1.76
   ATP + 2-deoxyadenosine => ADP + dAMP(2-) + proton  (cytosol)
   Genes: (SMQ_RS06065 or SMQ_RS04590 or SMQ_RS05340) and (SMQ_RS04590 or SMQ_RS05340 or SMQ_RS06065)

17. ATP:AMP Phosphotransferase Ec:2.7.4.11
   ATP + dAMP(2-) <=> ADP + dADP  (cytosol)
   Genes: SMQ_RS03880

18. adenylate kinase (dATP)
   AMP + dATP <=> ADP + dADP  (cytosol)
   Genes: 1157478.3.97_17.peg

19. guanylate kinase (GMPdATP), EC 2.7.4.8
   dATP + GMP <=> dADP + GDP  (cytosol)
   Genes: SMQ_RS14720 or SMQ_RS08935

20. Nucleoside-Diphosphate Kinase (ATP:dADP), EC 2.7.4.6
   ATP + dADP <=> ADP + dATP  (cytosol)
   Genes: SMQ_RS06105

21. Deoxyuridine Kinase (ATP:Deoxyuridine), EC 2.7.1.145, 2.7.1.21
   ATP + Deoxyuridine => ADP + dUMP + proton  (cytosol)
   Genes: SMQ_RS13475

22. Thymidylate Synthase, EC 2.1.1.45
   dUMP + 5,10-Methylenetetrahydrofolate => 7,8-Dihydrofolate + dTMP  (cytosol)
   Genes: 1157478.3.1714_20.peg

23. DTMP Kinase, EC 2.7.4.12, 2.7.4.13, 2.7.4.9
   ATP + dTMP => ADP + dTDP  (cytosol)
   Genes: SMQ_RS14985

24. adenylate kinase (dTTP)
   AMP + dTTP <=> ADP + dTDP  (cytosol)
   Genes: 1157478.3.97_17.peg

25. Nucleoside-Diphosphate Kinase (ATP:dTDP), EC 2.7.4.6
   ATP + dTDP <=> ADP + dTTP  (cytosol)
   Genes: SMQ_RS06105

26. Deoxyuridine Phosphorylase, EC 2.4.2.1, 2.4.2.2, 2.4.2.3, 2.4.2.4
   Deoxyuridine + hydrogenphosphate <=> 2-Deoxy-D-ribose 1-phosphate + uracil  (cytosol)
   Genes: (SMQ_RS03730 or SMQ_RS03725) or SMQ_RS03685

27. Nucleoside-Diphosphate Kinase (ATP:GDP), EC 2.7.4.6
   ATP + GDP <=> ADP + GTP  (cytosol)
   Genes: SMQ_RS06105

28. Nucleoside-Diphosphate Kinase (ATP:UDP), EC 2.7.4.6
   ATP + UDP <=> ADP + UTP  (cytosol)
   Genes: 1157478.3.561_16.peg

29. CTP Synthase (NH3), EC 6.3.4.2
   ATP + Ammonium + UTP => ADP + CTP + 2 proton + hydrogenphosphate  (cytosol)
   Genes: SMQ_RS14890

30. UTPcytidine 5-phosphotransferase, EC 2.7.1.48
   Cytidine + UTP => CMP + proton + UDP  (cytosol)
   Genes: SMQ_RS04330

31. ribonucleoside-triphosphate reductase (UTP), EC 1.17.4.2
   Reduced thioredoxin + UTP => dUTP + Water + Oxidized thioredoxin  (cytosol)
   Genes: SMQ_RS15025

32. adenylate kinase (dUTP)
   AMP + dUTP <=> ADP + dUDP  (cytosol)
   Genes: 1157478.3.97_17.peg

33. Nucleoside-Diphosphate Kinase (ATP:dUDP), EC 2.7.4.6
   ATP + dUDP <=> ADP + dUTP  (cytosol)
   Genes: SMQ_RS06105

34. Uridine triphosphate:AMP phosphotransferase, EC 2.7.4.10
   AMP + UTP <=> ADP + UDP  (cytosol)
   Genes: 1157478.3.97_17.peg

35. Purine-Nucleoside Phosphorylase (Adenosine), EC 2.4.2.1
   Adenosine + hydrogenphosphate <=> Adenine + alpha-D-Ribose 1-phosphate  (cytosol)
   Genes: SMQ_RS03725 or SMQ_RS03730

36. adenine deaminase, EC 3.5.4.2
   Adenine + Water + proton => Hypoxanthine + Ammonium  (cytosol)
   Genes: SMQ_RS12705

37. Purine-Nucleoside Phosphorylase (Xanthosine), EC 2.4.2.-, 2.4.2.1
   hydrogenphosphate + xanthosine <=> alpha-D-Ribose 1-phosphate + Xanthine  (cytosol)
   Genes: SMQ_RS03725 or SMQ_RS03730

38. Ribonucleoside-Diphosphate Reductase (ADP), EC 1.17.4.1
   ADP + Reduced thioredoxin => dADP + Water + Oxidized thioredoxin  (cytosol)
   Genes: SMQ_RS13090 and unknown gene and SMQ_RS13085

39. Ribonucleoside-Diphosphate Reductase (GDP), EC 1.17.4.1
   GDP + Reduced thioredoxin => dGDP + Water + Oxidized thioredoxin  (cytosol)
   Genes: unknown gene and SMQ_RS13090 and SMQ_RS13085

40. adenylate kinase (dGTP)
   AMP + dGTP <=> ADP + dGDP  (cytosol)
   Genes: 1157478.3.97_17.peg

41. Deoxyguanylate Kinase (dGMP:ATP), EC 2.7.4.12, 2.7.4.13, 2.7.4.8
   ATP + dGMP <=> ADP + dGDP  (cytosol)
   Genes: SMQ_RS14720 or SMQ_RS08935

42. Nucleoside-Diphosphate Kinase (ATP:dGDP), EC 2.7.4.6
   ATP + dGDP <=> ADP + dGTP  (cytosol)
   Genes: SMQ_RS06105

43. Nucleoside triphosphate tripolyhydrolase, EC 3.1.5.1
   dGTP + Water => Deoxyguanosine + triphosphate(5-)  (cytosol)
   Genes: SMQ_RS11795

44. ATP:Deoxyguanosine 5-Phosphotransferase, EC 2.7.1.113
   ATP + Deoxyguanosine => ADP + dGMP + proton  (cytosol)
   Genes: (SMQ_RS06065 or SMQ_RS04590 or SMQ_RS05340) and (SMQ_RS05340 or SMQ_RS04590 or SMQ_RS06065)

45. adenylate kinase (Inorganic triphosphate), EC 2.7.4.3
   AMP + triphosphate(5-) <=> ADP + Diphosphate  (cytosol)
   Genes: SMQ_RS03880

46. Ribonucleoside-Diphosphate Reductase (UDP), EC 1.17.4.1
   Reduced thioredoxin + UDP => dUDP + Water + Oxidized thioredoxin  (cytosol)
   Genes: SMQ_RS13085 and unknown gene and SMQ_RS13090

47. ribonucleoside-triphosphate reductase (ATP), EC 1.17.4.2
   ATP + Reduced thioredoxin => dATP + Water + Oxidized thioredoxin  (cytosol)
   Genes: SMQ_RS15025

48. ribonucleoside-triphosphate reductase (GTP), EC 1.17.4.2
   GTP + Reduced thioredoxin => dGTP + Water + Oxidized thioredoxin  (cytosol)
   Genes: SMQ_RS15025

49. Thymidine Kinase (ATP:Thymidine), EC 2.7.1.145, 2.7.1.21
   ATP + Thymidine => ADP + dTMP + proton  (cytosol)
   Genes: SMQ_RS13475

50. uridylate kinase (UMP), EC 2.7.4.22
   ATP + UMP => ADP + UDP  (cytosol)
   Genes: 1157478.3.2269_15.peg

51. Adenylosuccinate Synthase, EC 6.3.4.4
   L-aspartate + GTP + IMP => N6-(1,2-Dicarboxyethyl)-AMP + GDP + 2 proton + hydrogenphosphate  (cytosol)
   Genes: 1157478.3.30.peg

52. ITPcytidine 5-phosphotransferase, EC 2.7.4.14
   Cytidine + ITP(3-) => CMP + proton + IDP(3-)  (cytosol)
   Genes: SMQ_RS07415

53. Nucleoside-Diphosphate Kinase (ATP:IDP), EC 2.7.4.6
   ATP + IDP(3-) <=> ADP + ITP(3-)  (cytosol)
   Genes: SMQ_RS06105

54. Guanylate Kinase (GMP:ATP), EC 2.7.4.8
   ATP + GMP <=> ADP + GDP  (cytosol)
   Genes: SMQ_RS14720 or SMQ_RS08935

55. GMP Reductase, EC 1.7.1.7
   GMP + 2 proton + Nicotinamide adenine dinucleotide phosphate - reduced => IMP + Nicotinamide adenine dinucleotide phosphate + Ammonium  (cytosol)
   Genes: 1157478.3.1813.peg

56. IMP Dehydrogenase, EC 1.1.1.205
   Water + IMP + Nicotinamide adenine dinucleotide => proton + Nicotinamide adenine dinucleotide - reduced + Xanthosine 5-phosphate  (cytosol)
   Genes: 1157478.3.53_19.peg

57. GMP Synthase, EC 6.3.5.2
   ATP + L-glutamine + Water + Xanthosine 5-phosphate => AMP + L-glutamate + GMP + 2 proton + Diphosphate  (cytosol)
   Genes: 1157478.3.4_17.peg

Subsystem: Nucleotide interconversion